One subsystem of Path2Models BMID000000140750, a genome-scale metabolic model of Methanosalsum zhilinae (strain DSM 4017 / NBRC 107636 / OCM 62 / WeN5): 5 reactions and 8 genes.
The model assigns no subsystems; reactions are grouped by the KEGG pathway of their KEGG reaction, so a group may be only a fragment of its pathway. Arrows are two-way because the pipeline did not curate directions.

reaction | equation | compartment | EC | gene rule | PMID
Acetyl-CoA:acetyl-CoA C-acetyltransferase | CoA + acetoacetyl-CoA(4-) ⇌ 2 acetyl-CoA(4-) | intracellular | 2.3.1.16, 2.3.1.9 | MZHIL_RS09405 [Mzhil_1871] | -
acetaldehyde:NAD+ oxidoreductase (CoA-acetylating) | H(+) + NADH(2-) + acetyl-CoA(4-) ⇌ CoA + acetaldehyde + NAD(+) | intracellular | 1.2.1.10 | MetaCyc_GHPZ_383_MONOMER or MetaCyc_GHPZ_1097_MONOMER or MetaCyc_GHPZ_2042_MONOMER | -
benzene,NADH:oxygene 1,2-oxidoreductase | H(+) + NADH(2-) + benzene + dioxygen ⇌ cis-1,2-dihydrobenzene-1,2-diol + NAD(+) | intracellular | 1.14.12.3 | MZHIL_RS09860 [Mzhil_1963] | -
4-Carboxymuconolactone carboxy-lyase | H(+) + 2-(carboxylatomethyl)-5-oxo-2,5-dihydro-2-furoate(2-) ⇌ CO(2) + 5-oxo-4,5-dihydro-2-furylacetate | intracellular | 4.1.1.44 | MetaCyc_GHPZ_819_MONOMER or MetaCyc_GHPZ_912_MONOMER | -
cyclohexa-1,5-diene-1-carbonyl-CoA:ferredoxin oxidoreductase (aromatizing, ATP-forming) | reduced ferredoxin + 2 H2O + benzoyl-CoA + 2 ATP ⇌ cyclohexa-1,5-diene-1-carbonyl-CoA(4-) + oxidized ferredoxin + 2 ADP + 2 phosphate | intracellular | 1.3.7.8 | MetaCyc_GHPZ_352_MONOMER | -

Subsystem: Benzoate degradation